Starch and sucrose metabolism in Chlamydomonas reinhardtii
Subsystem of Chlamydomonas_reinhardtii_SEED_model (Fxe/biomodels), a genome-scale metabolic model of Chlamydomonas reinhardtii. It holds 10 reactions and 16 genes.
The model file names no subsystems; reactions are grouped by the subsystem or pathway that their identifiers have in BiGG, VMH, KEGG or MetaCyc, so a group may be only a fragment of its pathway.

1. UDP D glucuronate carboxy lyase UDP D xylose forming (rxn01007_c0), EC 4.1.1.35
   H+ + UDPglucuronate → CO2 + UDP-xylose  (cytosol_0)
   Genes: Cre03.g169400.t1.2 or Cre03.g169400.t1.2_CDS

2. sucrose alpha glucohydrolase d0 (rxn15069_d0), EC 3.2.1.20, 3.2.1.26, 3.2.1.48
   H2O + Sucrose → ALPHA-D-GLUCOSE + FRUCTOSE  (stroma_0)
   Genes: unknown gene

3. ATP:D-fructose 6-phosphotransferase (rxn15435_d0), EC 2.7.1.1, 2.7.1.4
   ATP + FRUCTOSE → ADP + H+ + 6-O-phosphonato-beta-D-fructofuranose  (stroma_0)
   Genes: Cre13.g561850.t1.1 or Cre06.g304800.t1.2 or Cre03.g185850.t1.1 or Cre09.g387050.t1.2_CDS or Cre06.g278152.t1.1 or Cre06.g304800.t1.2_CDS or Cre06.g278152.t1.1_CDS or Cre09.g387050.t1.2 or Cre13.g561850.t1.1_CDS or Cre03.g185850.t1.1_CDS

4. sucrose alpha glucohydrolase m0 (rxn15069_m0), EC 3.2.1.20, 3.2.1.26, 3.2.1.48
   H2O + Sucrose → ALPHA-D-GLUCOSE + FRUCTOSE  (mitochondria_0)
   Genes: unknown gene

5. ATP:D-fructose 6-phosphotransferase (rxn15435_m0), EC 2.7.1.1, 2.7.1.4
   ATP + FRUCTOSE → ADP + H+ + 6-O-phosphonato-beta-D-fructofuranose  (mitochondria_0)
   Genes: Cre02.g117500.t1.2_CDS or Cre02.g117500.t1.2

6. sucrose alpha glucohydrolase n0 (rxn15069_n0), EC 3.2.1.20, 3.2.1.26, 3.2.1.48
   H2O + Sucrose → ALPHA-D-GLUCOSE + FRUCTOSE  (nucleus_0)
   Genes: unknown gene

7. sucrose 6F phosphate phosphohydrolase (rxn00578_c0), EC 3.1.3.24
   H2O + 6-Phosphosucrose ⇌ Phosphate + Sucrose  (cytosol_0)
   Genes: unknown gene

8. sucrose alpha glucohydrolase (rxn15069_c0), EC 3.2.1.20, 3.2.1.26, 3.2.1.48
   H2O + Sucrose → ALPHA-D-GLUCOSE + FRUCTOSE  (cytosol_0)
   Genes: unknown gene

9. ATP:D-fructose 6-phosphotransferase (rxn15435_c0), EC 2.7.1.1, 2.7.1.4
   ATP + FRUCTOSE → ADP + H+ + 6-O-phosphonato-beta-D-fructofuranose  (cytosol_0)
   Genes: Cre03.g185850.t1.1_CDS or Cre09.g387050.t1.2_CDS or Cre06.g278152.t1.1 or Cre03.g185850.t1.1 or Cre06.g304800.t1.2 or Cre13.g561850.t1.1 or Cre13.g561850.t1.1_CDS or Cre09.g387050.t1.2 or Cre06.g278152.t1.1_CDS or Cre06.g304800.t1.2_CDS

10. UDP glucose D fructose 6 phosphate 2 alpha D glucosyltransferase (rxn15062_c0), EC 2.4.1.14
   UDP-glucose + 6-O-phosphonato-beta-D-fructofuranose ⇌ UDP + 6-Phosphosucrose  (cytosol_0)
   Genes: Cre12.g524000.t1.2 or Cre12.g524000.t1.2_CDS